SRR9274838.asm1 (Gibbons-Lab/2021_microbiome_course_data): Inositol phosphate metabolism
Organism: an organism or community that the file does not name
3 reactions and 3 genes.
The model file names no subsystems; reactions are grouped by the subsystem or pathway that their identifiers have in BiGG, VMH, KEGG or MetaCyc, so a group may be only a fragment of its pathway.

- D-Glucose 6-phosphate => 1D-myo-Inositol 1-phosphate in the cytosol. Myo Inositol 1 phosphate synthase (EC 5.5.1.4), encoded by k141_179_24. MetaNetX MNXR101571.
- D-Glucose 6-phosphate <=> 1D-myo-Inositol 3-phosphate in the cytosol. 1D-myo-inositol-3-phosphate lyase (isomerizing) (EC 5.5.1.4), encoded by k141_179_24. Rhea 10716, 10717; KEGG R07324; MetaNetX MNXR101575.
- H2O + 1D-myo-Inositol 3-phosphate => Myo-Inositol + Phosphate in the cytosol. 1D-myo-Inositol 3-phosphate phosphohydrolase (EC 3.1.3.25), encoded by k141_135_25 or k141_68_94. Rhea 30739, 30740; KEGG R01187; MetaNetX MNXR101574.